Cardiolipin Biosynthesis CL(10:0/15:1(9Z)/16:1(9Z)/23:1(11Z)) (SMP0004284, PW005082)

Organism: Saccharomyces cerevisiae
Category: Metabolite Pathway / Metabolic

Summary:
The biosynthesis of cardiolipin (CL) begins in the endoplasmic reticulum. Glycerone phosphate interacts with an NADPH resulting in the release of NADP and glycerol 3-phosphate. Glycerol 3-phosphate reacts with glycerol-3-phosphate O-acyltransferase resulting in the release of 1-acyl-sn-glycerol 3-phosphate (lysophosphatidic acid or LysoPA). The resulting compound reacts with an acyl-CoA via lysophosphatidate acyltransferase, resulting in the release of a phosphatidic acid (PA or 1,2-diacyl-sn-glycerol 3-phosphate). Phosphatidic acid is transported to the mitochondrial outer membrane. Once in, it gets transported into the mitochondrial inner membrane. The phosphatidic acid reacts with cytidine triphosphate through a phosphatidate cytidyltransferase resulting in the release of a CDP-diacylglycerol (CDP-DG). The resulting compound reacts with a glycerol 3-phosphate through a CDP-diacylglycerol-glycerol-3-phosphate 3-phosphatidyltransferase resulting in the release of cytidine monophosphate and phosphatidylglycerophosphate (PGP). PGP reacts with phosphatidylglycerophosphatase GEP4 resulting in the release of phosphatidylglycerol (PG). PG reacts with a CDP-DG through a cardiolipin synthase resulting in the release of CL and cytidine monophosphate. Cardiolipin remodelling begins with the removal of an acyl chain to form 1-monolysocardiolipin (1-MLCL) via the lipase Cld1p. This is followed by the enzyme Taz1p transferring an acyl chain from a phospholipid (e.g. phosphatidylcholine) to reform cardiolipin.

Reactions:
1. Hydrogen Ion + Glycerone phosphate + NADPH => NADP + Glycerol 3-phosphate
2. (2E)-Hexadecenoyl-CoA + Glycerol 3-phosphate => Coenzyme A + 1-palmitoylglycerol 3-phosphate; catalysed by Glycerol-3-phosphate O-acyltransferase (GPT2, SCT1)
3. Palmityl-CoA + 1-palmitoylglycerol 3-phosphate => Coenzyme A + PA(10:0/15:1(9Z)); catalysed by oleoyl-CoA: lysophosphatidate acyltransferase (LOA1, ALE1, TGL4, SLC1, TGL5)
4. Transport: PA(10:0/15:1(9Z)) [Endoplasmic Reticulum] => PA(10:0/15:1(9Z)) [Mitochondrial Outer Membrane]; transporter: ERMES COMPLEX (MMM1, MDM12, MDM10, MDM34)
5. Transport: PA(10:0/15:1(9Z)) [Mitochondrial Outer Membrane] => PA(10:0/15:1(9Z)) [Inner Membrane]; transporter: Ups1/Mdm35p heterodimer (UPS1, MDM35)
6. Cytidine triphosphate + PA(10:0/15:1(9Z)) + Hydrogen Ion => Pyrophosphate + CDP-DG(10:0/15:1(9Z)); catalysed by Phosphatidate cytidylyltransferase (CDS1, TAM41); EC 2.7.7.41
7. Glycerol 3-phosphate + CDP-DG(10:0/15:1(9Z)) => Cytidine monophosphate + PGP(16:0/16:0) + Hydrogen Ion; catalysed by CDP-diacylglycerol--glycerol-3-phosphate 3-phosphatidyltransferase (PGS1); EC 2.7.8.5
8. Water + PGP(16:0/16:0) => PG(16:0/16:0) + Phosphate; catalysed by Phosphatidylglycerophosphatase GEP4, mitochondrial (GEP4); EC 3.1.3.27
9. PG(16:0/16:0) + CDP-DG(16:1(9Z)/23:1(11Z)) => Cytidine monophosphate + CL(10:0/15:1(9Z)/16:1(9Z)/23:1(11Z)) + Hydrogen Ion; catalysed by Cardiolipin synthase (CMP-forming) (CRD1); EC 2.7.8.41
10. CL(10:0/15:1(9Z)/16:1(9Z)/23:1(11Z)) => CL(10:0/15:1(9Z)/16:1(9Z)/23:1(11Z)) (the change is not specified)
11. CL(10:0/15:1(9Z)/16:1(9Z)/23:1(11Z)) => 1-MLCL(0:0/16:0/16:0/16:0); catalysed by lipase Cldp1 (CENPK1137D_3078)
12. 1-MLCL(0:0/16:0/16:0/16:0) => 2-MLCL(16:0/16:0/16:0/0:0)
13. 2-MLCL(16:0/16:0/16:0/0:0) => 2-MLCL(16:0/16:0/16:0/0:0) (the change is not specified)
14. 2-MLCL(16:0/16:0/16:0/0:0) => CL(10:0/15:1(9Z)/16:1(9Z)/23:1(11Z)); catalysed by transacylase Taz1p (CENPK1137D_1833)

Proteins:
Glycerol-3-phosphate O-acyltransferase 2 (GPT2, P36148); Glycerol-3-phosphate O-acyltransferase 1 (SCT1, P32784); acyl-CoA:lyso-phospholipid acyltransferase (ALE1, Q08548); Probable 1-acyl-sn-glycerol-3-phosphate acyltransferase (SLC1, P33333); Lipase 4 (TGL4, P36165); Lysophosphatidic acid:oleoyl-CoA acyltransferase 1 (LOA1, Q06508); Lipase 5 (TGL5, Q12043); CDP-diacylglycerol--glycerol-3-phosphate 3-phosphatidyltransferase (PGS1, P25578); Phosphatidate cytidylyltransferase, mitochondrial (TAM41, P53230); Phosphatidylglycerophosphatase GEP4, mitochondrial (GEP4, P38812); Protein UPS1, mitochondrial (UPS1, Q05776); Mitochondrial distribution and morphology protein 34 (MDM34, P53083); Phosphatidate cytidylyltransferase (CDS1, P38221); Mitochondrial distribution and morphology protein 35 (MDM35, O60200); Maintenance of mitochondrial morphology protein 1 (MMM1, P41800); Mitochondrial distribution and morphology protein 10 (MDM10, P18409); Mitochondrial distribution and morphology protein 12 (MDM12, Q92328); Cardiolipin synthase (CMP-forming) (CRD1, Q07560); lipase Cldp1 (CENPK1137D_3078, N1P9W4); transacylase Taz1p (CENPK1137D_1833, N1NWI7)

Metabolites:
(2E)-Hexadecenoyl-CoA; 1-MLCL(0:0/16:0/16:0/16:0); 1-palmitoylglycerol 3-phosphate; 2-MLCL(16:0/16:0/16:0/0:0); CDP-DG(10:0/15:1(9Z)); CDP-DG(16:1(9Z)/23:1(11Z)); CL(10:0/15:1(9Z)/16:1(9Z)/23:1(11Z)); Coenzyme A; Cytidine monophosphate; Cytidine triphosphate; Glycerol 3-phosphate; Glycerone phosphate; Hydrogen Ion; NADP; NADPH; PA(10:0/15:1(9Z)); PG(16:0/16:0); PGP(16:0/16:0); Palmityl-CoA; Phosphate; Pyrophosphate; Water

References:
PMID 8196651, PMID 7961476, PMID 15210723, PMID 7476212, PMID 8789261, PMID 9169874, PMID 11544256, PMID 8196765, PMID 24374639, PMID 7608137, PMID 1332308, PMID 8972579, PMID 8203164